De Novo Triacylglycerol Biosynthesis TG(20:2(11Z,14Z)/22:5(4Z,7Z,10Z,13Z,16Z)/22:6(4Z,7Z,10Z,13Z,16Z,19Z)) (SMP0034807, PW035709)

Organism: Homo sapiens
Category: Metabolic

Summary:
A triglyceride (TG, triacylglycerol, TAG, or triacylglyceride) is an ester derived from glycerol and three fatty acids. Triglycerides are the main constituents of body fat in humans and other animals, as well as vegetable fat. They are also present in the blood to enable the bidirectional transference of adipose fat and blood glucose from the liver, and are a major component of human skin oils. (Wikipedia) De novo biosynthesis of triglycerides is also known as the phosphatidic acid pathway, and it is mainly associated with the liver and adipose tissue. All membrane-localized enzymes are coloured dark green in the image. First, dihydroxyacetone phosphate (or glycerone phosphate) from glycolysis is used by the cytosolic enzyme glycerol-3-phosphate dehydrogenase [NAD(+)] to synthesize sn-glycerol 3-phosphate. Second, the mitochondrial outer membrane enzyme glycerol-3-phosphate acyltransferase esterifies an acyl-group to the sn-1 position of sn-glycerol 3-phosphate to form 1-acyl-sn-glycerol 3-phosphate (lysophosphatidic acid or LPA). The next three steps are localized to the endoplasmic reticulum membrane. The enzyme 1-acyl-sn-glycerol-3-phosphate acyltransferase converts LPA into phosphatidic acid (1,2-diacyl-sn-glycerol 3-phosphate) by esterifying an acyl-group to the sn-2 position of the glycerol backbone. Next, magnesium-dependent phosphatidate phosphatase catalyzes the conversion of phosphatidic acid into diacylglycerol. Last, the enzyme diacylglycerol O-acyltransferase synthesizes triacylglycerol from diacylglycerol and a fatty acyl-CoA.

Proteins:
Glycerol-3-phosphate acyltransferase 1, mitochondrial (GPAM, Q9HCL2); Glycerol-3-phosphate dehydrogenase [NAD(+)], cytoplasmic (GPD1, P21695); 1-acyl-sn-glycerol-3-phosphate acyltransferase alpha (AGPAT1, Q99943); Diacylglycerol O-acyltransferase 1 (DGAT1, O75907); Phosphatidate phosphatase LPIN1 (LPIN1, Q14693)

Metabolites:
Coenzyme A; DG(20:2(11Z,14Z)/22:5(4Z,7Z,10Z,13Z,16Z)/0:0); Dihydroxyacetone phosphate; Docosahexaenoyl-CoA; Eicosadienoyl-CoA; Glycerol 3-phosphate; Hydrogen Ion; LPA(20:2(11Z,14Z)/0:0); NAD; NADH; Osbondoyl-CoA; PA(20:2(11Z,14Z)/22:5(4Z,7Z,10Z,13Z,16Z)); Phosphate; TG(20:2(11Z,14Z)/22:5(4Z,7Z,10Z,13Z,16Z)/22:6(4Z,7Z,10Z,13Z,16Z,19Z)); Water

Reactions:
1. NADH + Dihydroxyacetone phosphate + Hydrogen Ion => NAD + Glycerol 3-phosphate; enzyme: Glycerol-3-phosphate dehydrogenase [NAD(+)], cytoplasmic (GPD1)
2. Eicosadienoyl-CoA + Glycerol 3-phosphate => Coenzyme A + LPA(20:2(11Z,14Z)/0:0); enzyme: Glycerol-3-phosphate acyltransferase 1, mitochondrial (GPAM)
3. Osbondoyl-CoA + LPA(20:2(11Z,14Z)/0:0) => Coenzyme A + PA(20:2(11Z,14Z)/22:5(4Z,7Z,10Z,13Z,16Z)); enzyme: 1-acyl-sn-glycerol-3-phosphate acyltransferase alpha (AGPAT1)
4. Water + PA(20:2(11Z,14Z)/22:5(4Z,7Z,10Z,13Z,16Z)) => DG(20:2(11Z,14Z)/22:5(4Z,7Z,10Z,13Z,16Z)/0:0) + Phosphate; enzyme: Phosphatidate phosphatase LPIN1 (LPIN1)
5. DG(20:2(11Z,14Z)/22:5(4Z,7Z,10Z,13Z,16Z)/0:0) + Docosahexaenoyl-CoA => Coenzyme A + TG(20:2(11Z,14Z)/22:5(4Z,7Z,10Z,13Z,16Z)/22:6(4Z,7Z,10Z,13Z,16Z,19Z)); enzyme: Diacylglycerol O-acyltransferase 1 (DGAT1)

Linked pathways:
Glycolysis via Dihydroxyacetone phosphate

References:
PMID 18238778, PMID 21873652, PMID 16214399, PMID 8944226, PMID 24549054, PMID 7772607, PMID 14702039, PMID 17974005